One subsystem of modelS_change_2_remove_GLUN_reaction_120917 (tjasakumelj/gem_sco), a genome-scale metabolic model of Streptomyces coelicolor A3(2): 41 reactions and 28 genes.
The model file names no subsystems; reactions are grouped by the subsystem or pathway that their identifiers have in BiGG, VMH, KEGG or MetaCyc, so a group may be only a fragment of its pathway.

reaction | equation | compartment | EC | gene rule | PMID
acetyl-CoA acyltransferase (hexadecanoyl-CoA) (r) | CoA + 3-Oxooctadecanoyl-CoA <-> Acetyl-CoA + Palmitoyl-CoA (n-C16:0CoA) | cytoplasm | - | SCO6788 or SCO1324 or SCO4502 or SCO6027 | -
acetyl-CoA C-acetyltransferase | 2 Acetyl-CoA <-> CoA + Acetoacetyl-CoA | cytoplasm | 2.3.1.9 | SCO5399 or SCO6788 or SCO1324 or SCO4502 or SCO6027 | -
3-hydroxyacyl-CoA dehydrogenase (acetoacetyl-CoA) | H+ + NADH + Acetoacetyl-CoA <-> NAD+ + (S)-3-Hydroxybutanoyl-CoA | cytoplasm | 1.1.1.35 | SCO6732 | -
3-hydroxyacyl-CoA dehydratase (3-hydroxybutanoyl-CoA) | (S)-3-Hydroxybutanoyl-CoA <-> H2O + Crotonoyl-CoA | cytoplasm | 4.2.1.150, 4.2.1.17, 4.2.1.55 | SCO6732 or SCO4384 | -
acyl-CoA dehydrogenase (butanoyl-CoA) | FAD + Butanoyl-CoA <-> FADH2 + Crotonoyl-CoA | cytoplasm | 1.3.3.6, 1.3.8.1, 1.3.8.7 | SCO1690 or SCO2774 or SCO6787 or SCO2779 | -
acetyl-CoA C-acyltransferase (butanoyl-CoA) (r) | Acetyl-CoA + Butanoyl-CoA <-> CoA + 3-Oxohexanoyl-CoA | cytoplasm | 2.3.1.16, 2.3.1.9 | SCO6788 or SCO1324 or SCO4502 or SCO6027 | -
3-hydroxyacyl-CoA dehydrogenase (3-oxohexanoyl-CoA) | H+ + NADH + 3-Oxohexanoyl-CoA <-> NAD+ + (S)-3-Hydroxyhexanoyl-CoA | cytoplasm | 1.1.1.211, 1.1.1.35 | SCO6732 | -
3-hydroxyacyl-CoA dehydratase (3-hydroxyhexanoyl-CoA) | (S)-3-Hydroxyhexanoyl-CoA <-> H2O + trans-Hex-2-enoyl-CoA | cytoplasm | 4.2.1.17, 4.2.1.74 | SCO6732 or SCO4384 | -
acyl-CoA dehydrogenase (hexanoyl-CoA) | FAD + Hexanoyl-CoA (n-C6:0CoA) <-> FADH2 + trans-Hex-2-enoyl-CoA | cytoplasm | 1.3.99.3 | SCO1690 or SCO2774 or SCO6787 or SCO2779 | -
acetyl-CoA C-acyltransferase (hexanoyl-CoA) (r) | Acetyl-CoA + Hexanoyl-CoA (n-C6:0CoA) <-> CoA + 3-Oxooctanoyl-CoA | cytoplasm | 2.3.1.9 | SCO6788 or SCO1324 or SCO4502 or SCO6027 | -
3-hydroxyacyl-CoA dehydrogenase (3-oxooctanoyl-CoA) | H+ + NADH + 3-Oxooctanoyl-CoA <-> NAD+ + (S)-3-Hydroxyoctanoyl-CoA | cytoplasm | 1.1.1.211, 1.1.1.35 | SCO6732 | -
3-hydroxyacyl-CoA dehydratase (3-hydroxyoctanoyl-CoA) | (S)-3-Hydroxyoctanoyl-CoA <-> H2O + trans-Oct-2-enoyl-CoA | cytoplasm | 4.2.1.17, 4.2.1.74 | SCO6732 or SCO4384 | -
acyl-CoA dehydrogenase (octanoyl-CoA) | FAD + Octanoyl-CoA (n-C8:0CoA) <-> FADH2 + trans-Oct-2-enoyl-CoA | cytoplasm | 1.3.3.6, 1.3.8.7, 1.3.8.8 | SCO1690 or SCO2774 or SCO6787 | -
acetyl-CoA C-acyltransferase (octanoyl-CoA) (r) | Acetyl-CoA + Octanoyl-CoA (n-C8:0CoA) <-> CoA + 3-Oxodecanoyl-CoA | cytoplasm | 2.3.1.16, 2.3.1.9 | SCO6788 or SCO1324 or SCO4502 or SCO6027 | -
3-hydroxyacyl-CoA dehydrogenase (3-oxodecanoyl-CoA) | H+ + NADH + 3-Oxodecanoyl-CoA <-> NAD+ + (S)-3-Hydroxydecanoyl-CoA | cytoplasm | 1.1.1.211, 1.1.1.35 | SCO6732 | -
3-hydroxyacyl-CoA dehydratase (3-hydroxydecanoyl-CoA) | (S)-3-Hydroxydecanoyl-CoA <-> H2O + trans-Dec-2-enoyl-CoA | cytoplasm | 4.2.1.17, 4.2.1.74 | SCO6732 or SCO4384 | -
acyl-CoA dehydrogenase (decanoyl-CoA) | FAD + Decanoyl-CoA (n-C10:0CoA) <-> FADH2 + trans-Dec-2-enoyl-CoA | cytoplasm | 1.3.99.3 | SCO1690 or SCO2774 or SCO6787 | -
acetyl-CoA C-acyltransferase (decanoyl-CoA) (r) | Acetyl-CoA + Decanoyl-CoA (n-C10:0CoA) <-> CoA + 3-Oxododecanoyl-CoA | cytoplasm | 2.3.1.9 | SCO6788 or SCO1324 or SCO4502 or SCO6027 | -
3-hydroxyacyl-CoA dehydrogenase (3-oxododecanoyl-CoA) | H+ + NADH + 3-Oxododecanoyl-CoA <-> NAD+ + (S)-3-Hydroxydodecanoyl-CoA | cytoplasm | 1.1.1.211, 1.1.1.35 | SCO6732 | -
3-hydroxyacyl-CoA dehydratase (3-hydroxydodecanoyl-CoA) | (S)-3-Hydroxydodecanoyl-CoA <-> H2O + trans-Dodec-2-enoyl-CoA | cytoplasm | 4.2.1.17, 4.2.1.74 | SCO6732 or SCO4384 | -
acyl-CoA dehydrogenase (dodecanoyl-CoA) | FAD + Dodecanoyl-CoA (n-C12:0CoA) <-> FADH2 + trans-Dodec-2-enoyl-CoA | cytoplasm | 1.3.3.6, 1.3.8.7, 1.3.8.8 | SCO1690 or SCO2774 or SCO6787 | -
acetyl-CoA C-acyltransferase (dodecanoyl-CoA) (r) | Acetyl-CoA + Dodecanoyl-CoA (n-C12:0CoA) <-> CoA + 3-Oxotetradecanoyl-CoA | cytoplasm | 2.3.1.16, 2.3.1.9 | SCO6788 or SCO1324 or SCO4502 or SCO6027 | -
3-hydroxyacyl-CoA dehydrogenase (3-oxotetradecanoyl-CoA) | H+ + NADH + 3-Oxotetradecanoyl-CoA <-> NAD+ + (S)-3-Hydroxytetradecanoyl-CoA | cytoplasm | 1.1.1.211, 1.1.1.35 | SCO6732 | -
3-hydroxyacyl-CoA dehydratase (3-hydroxytetradecanoyl-CoA) | (S)-3-Hydroxytetradecanoyl-CoA <-> H2O + trans-Tetradec-2-enoyl-CoA | cytoplasm | 4.2.1.17, 4.2.1.74 | SCO6732 or SCO4384 | -
acyl-CoA dehydrogenase (tetradecanoyl-CoA) | FAD + Tetradecanoyl-CoA (n-C14:0CoA) <-> FADH2 + trans-Tetradec-2-enoyl-CoA | cytoplasm | 1.3.3.6, 1.3.8.7, 1.3.8.8 | SCO1690 or SCO2774 or SCO6787 | -
3-cis-2-trans-enoyl-CoA isomerase | Tetradecenoyl-CoA (n-C14:1CoA) <-> trans-Tetradec-2-enoyl-CoA | cytoplasm | 5.3.3.8 | SCO6732 | -
acetyl-CoA C-acyltransferase (tetradecanoyl-CoA) (r) | Acetyl-CoA + Tetradecanoyl-CoA (n-C14:0CoA) <-> CoA + 3-Oxohexadecanoyl-CoA | cytoplasm | 2.3.1.155, 2.3.1.16, 2.3.1.9 | SCO6788 or SCO1324 or SCO4502 or SCO6027 | -
3-hydroxyacyl-CoA dehydrogenase (3-oxohexadecanoyl-CoA) | H+ + NADH + 3-Oxohexadecanoyl-CoA <-> NAD+ + (S)-3-Hydroxyhexadecanoyl-CoA | cytoplasm | 1.1.1.211, 1.1.1.35 | SCO6732 | -
3-hydroxyacyl-CoA dehydratase (3-hydroxyhexadecanoyl-CoA) | (S)-3-Hydroxyhexadecanoyl-CoA <-> H2O + trans-Hexadec-2-enoyl-CoA | cytoplasm | 4.2.1.17, 4.2.1.74 | SCO6732 or SCO4384 | -
acyl-CoA dehydrogenase (hexadecanoyl-CoA) | FAD + Palmitoyl-CoA (n-C16:0CoA) <-> FADH2 + trans-Hexadec-2-enoyl-CoA | cytoplasm | 1.3.3.6, 1.3.8.7, 1.3.8.8 | SCO1690 or SCO2774 or SCO6787 | -
3-cis-2-trans-enoyl-CoA isomerase | Hexadecenoyl-CoA (n-C16:1CoA) <-> trans-Hexadec-2-enoyl-CoA | cytoplasm | 5.3.3.8 | SCO6732 | -
acetyl-CoA carboxylase | Acetyl-CoA + ATP + Bicarbonate -> Malonyl-CoA + H+ + ADP + Phosphate | cytoplasm | 6.4.1.2 | (SCO2445 or (SCO5535 and SCO5536)) and (SCO2777 or SCO4921 or SCO6271) | -
Malonyl-CoA-ACP transacylase | Malonyl-CoA + acyl carrier protein <-> CoA + Malonyl-[acyl-carrier protein] | cytoplasm | 2.3.1.-, 2.3.1.0, 2.3.1.39 | SCO2387 and (SCO2389 or SCO0549 or SCO1267 or SCO1272) | -
beta-ketoacyl-ACP synthase | H+ + Malonyl-[acyl-carrier protein] + Acetyl-ACP -> CO2 + Acetoacetyl-ACP + acyl carrier protein | cytoplasm | 2.3.1.-, 2.3.1.179, 2.3.1.180 | SCO0548 or SCO2390 or SCO1266 | -
Acetyl-CoA ACP transacylase | Acetyl-CoA + acyl carrier protein <-> CoA + Acetyl-ACP | cytoplasm | 2.3.1.-, 2.3.1.179, 2.3.1.180 | (SCO1271 or SCO2388 or SCO6564) and (SCO2389 or SCO0549 or SCO1267 or SCO1272) | -
beta-ketoacyl-ACP synthase (2) | H+ + Acetyl-CoA + Malonyl-[acyl-carrier protein] -> CoA + CO2 + Acetoacetyl-ACP | cytoplasm | 2.3.1.180 | (SCO1271 or SCO2388 or SCO6564) and (SCO2389 or SCO0549 or SCO1267 or SCO1272) | -
Malonyl-ACP decarboxylase | H+ + Malonyl-[acyl-carrier protein] -> CO2 + Acetyl-ACP | cytoplasm | 2.3.1, 4.1.1.87 | SCO0548 | -
acyl-CoA dehydrogenase (octadecanoyl-CoA) | FAD + Stearoyl-CoA (n-C18:0CoA) <-> FADH2 + trans-Octadec-2-enoyl-CoA | cytoplasm | - | SCO1690 or SCO2774 or SCO6787 | -
3-cis-2-trans-enoyl-CoA isomerase | Octadecenoyl-CoA (n-C18:1CoA) <-> trans-Octadec-2-enoyl-CoA | cytoplasm | 5.3.3.8 | SCO6732 | -
3-hydroxyacyl-CoA dehydratase (3-hydroxyoctadecanoyl-CoA) | (S)-3-Hydroxyoctadecanoyl-CoA <-> H2O + trans-Octadec-2-enoyl-CoA | cytoplasm | 4.2.1.134, 4.2.1.17 | SCO6732 or SCO4384 | -
3-hydroxyacyl-CoA dehydrogenase (3-oxooctadecanoyl-CoA) | H+ + NADH + 3-Oxooctadecanoyl-CoA <-> NAD+ + (S)-3-Hydroxyoctadecanoyl-CoA | cytoplasm | 1.1.1.35 | SCO6732 | -

Subsystem: Membrane Lipid Metabolism